One subsystem of m9-EX_glc__D_e:10.0-EX_met__L_e:8.33Context_Model (extrevaro/e-merlin), a genome-scale metabolic model of Escherichia coli str. K-12 substr. MG1655: 24 reactions and 11 genes.
The model file names no subsystems; reactions are grouped by the subsystem or pathway that their identifiers have in BiGG, VMH, KEGG or MetaCyc, so a group may be only a fragment of its pathway.

reaction | equation | compartment | EC | gene rule | PMID
Cardiolipin synthase (periplasmic, n-C16:0) | 2 Phosphatidylglycerol (dihexadecanoyl, n-C16:0) <-> Cardiolipin (tetrahexadecanoyl, n-C16:0) + Glycerol | periplasm | - | clsB or clsA | -
Cardiolipin synthase (periplasmic, n-C16:1) | 2 Phosphatidylglycerol (dihexadec-9-enoyl, n-C16:1) <-> Cardiolipin (tetrahexadec-9-enoyl, n-C16:1) + Glycerol | periplasm | - | clsB or clsA | -
Cardiolipin synthase (periplasmic, n-C18:1) | 2 Phosphatidylglycerol (dioctadec-11-enoyl, n-C18:1) <-> Cardiolipin (tetraoctadec-11-enoyl, n-C18:1) + Glycerol | periplasm | - | clsB or clsA | -
Glycerol-3-phosphate acyltransferase (C16:0) | Glycerol 3-phosphate + Palmitoyl-ACP (n-C16:0ACP) -> 1-hexadecanoyl-sn-glycerol 3-phosphate + Acyl carrier protein | cytosol | 2.3.1.15 | acpP and plsB | -
1-hexadecanoyl-sn-glycerol 3-phosphate O-acyltransferase (n-C16:0) | 1-hexadecanoyl-sn-glycerol 3-phosphate + Palmitoyl-ACP (n-C16:0ACP) -> Acyl carrier protein + 1,2-dihexadecanoyl-sn-glycerol 3-phosphate | cytosol | 2.3.1.51 | plsC | -
CDP-diacylglycerol synthetase (n-C16:0) | CTP C9H12N3O14P3 + H+ + 1,2-dihexadecanoyl-sn-glycerol 3-phosphate -> CDP-1,2-dihexadecanoylglycerol + Diphosphate | cytosol | 2.7.7.41 | cdsA | -
Phosphatidylglycerol synthase (n-C16:0) | CDP-1,2-dihexadecanoylglycerol + Glycerol 3-phosphate -> CMP C9H12N3O8P + H+ + Phosphatidylglycerophosphate (dihexadecanoyl, n-C16:0) | cytosol | 2.7.8.5 | pgsA | -
Phosphatidylglycerol phosphate phosphatase (n-C16:0) | H2O + Phosphatidylglycerophosphate (dihexadecanoyl, n-C16:0) -> Phosphatidylglycerol (dihexadecanoyl, n-C16:0) + Phosphate | cytosol | 3.1.3.27 | pgpA or pgpB | -
Phosphatidylserine syntase (n-C16:0) | CDP-1,2-dihexadecanoylglycerol + L-Serine -> CMP C9H12N3O8P + H+ + Phosphatidylserine (dihexadecanoyl, n-C16:0) | cytosol | 2.7.8.8 | pssA | -
Phosphatidylserine decarboxylase (n-C16:0) | H+ + Phosphatidylserine (dihexadecanoyl, n-C16:0) -> CO2 + Phosphatidylethanolamine (dihexadecanoyl, n-C16:0) | cytosol | 4.1.1.65 | psd | -
Glycerol-3-phosphate acyltransferase (C16:1) | Glycerol 3-phosphate + Cis-hexadec-9-enoyl-[acyl-carrier protein] (n-C16:1) -> 1-hexadec-9-enoyl-sn-glycerol 3-phosphate + Acyl carrier protein | cytosol | 2.3.1.15 | acpP and plsB | -
1-hexadec-7-enoyl-sn-glycerol 3-phosphate O-acyltransferase (n-C16:1) | 1-hexadec-9-enoyl-sn-glycerol 3-phosphate + Cis-hexadec-9-enoyl-[acyl-carrier protein] (n-C16:1) -> Acyl carrier protein + 1,2-dihexadec-9-enoyl-sn-glycerol 3-phosphate | cytosol | 2.3.1.51 | plsC | -
CDP-diacylglycerol synthetase (n-C16:1) | CTP C9H12N3O14P3 + H+ + 1,2-dihexadec-9-enoyl-sn-glycerol 3-phosphate -> CDP-1,2-dihexadec-9-enoylglycerol + Diphosphate | cytosol | 2.7.7.41 | cdsA | -
Phosphatidylglycerol synthase (n-C16:1) | CDP-1,2-dihexadec-9-enoylglycerol + Glycerol 3-phosphate -> CMP C9H12N3O8P + H+ + Phosphatidylglycerophosphate (dihexadec-9-enoyl, n-C16:1) | cytosol | 2.7.8.5 | pgsA | -
Phosphatidylglycerol phosphate phosphatase (n-C16:1) | H2O + Phosphatidylglycerophosphate (dihexadec-9-enoyl, n-C16:1) -> Phosphatidylglycerol (dihexadec-9-enoyl, n-C16:1) + Phosphate | cytosol | 3.1.3.27 | pgpA or pgpB | -
Phosphatidylserine syntase (n-C16:1) | CDP-1,2-dihexadec-9-enoylglycerol + L-Serine -> CMP C9H12N3O8P + H+ + Phosphatidylserine (dihexadec-9-enoyl, n-C16:1) | cytosol | 2.7.8.8 | pssA | -
Phosphatidylserine decarboxylase (n-C16:1) | H+ + Phosphatidylserine (dihexadec-9-enoyl, n-C16:1) -> CO2 + Phosphatidylethanolamine (dihexadec-9enoyl, n-C16:1) | cytosol | 4.1.1.65 | psd | -
Glycerol-3-phosphate acyltransferase (C18:1) | Glycerol 3-phosphate + Cis-octadec-11-enoyl-[acyl-carrier protein] (n-C18:1) -> 1-octadec-11-enoyl-sn-glycerol 3-phosphate + Acyl carrier protein | cytosol | 2.3.1.15 | acpP and plsB | -
1-octadec-7-enoyl-sn-glycerol 3-phosphate O-acyltransferase (n-C18:1) | 1-octadec-11-enoyl-sn-glycerol 3-phosphate + Cis-octadec-11-enoyl-[acyl-carrier protein] (n-C18:1) -> Acyl carrier protein + 1,2-dioctadec-11-enoyl-sn-glycerol 3-phosphate | cytosol | 2.3.1.51 | plsC | -
CDP-diacylglycerol synthetase (n-C18:1) | CTP C9H12N3O14P3 + H+ + 1,2-dioctadec-11-enoyl-sn-glycerol 3-phosphate -> CDP-1,2-dioctadec-11-enoylglycerol + Diphosphate | cytosol | 2.7.7.41 | cdsA | -
Phosphatidylglycerol synthase (n-C18:1) | CDP-1,2-dioctadec-11-enoylglycerol + Glycerol 3-phosphate -> CMP C9H12N3O8P + H+ + Phosphatidylglycerophosphate (dioctadec-11-enoyl, n-C18:1) | cytosol | 2.7.8.5 | pgsA | -
Phosphatidylglycerol phosphate phosphatase (n-C18:1) | H2O + Phosphatidylglycerophosphate (dioctadec-11-enoyl, n-C18:1) -> Phosphatidylglycerol (dioctadec-11-enoyl, n-C18:1) + Phosphate | cytosol | 3.1.3.27 | pgpA or pgpB | -
Phosphatidylserine syntase (n-C18:1) | CDP-1,2-dioctadec-11-enoylglycerol + L-Serine -> CMP C9H12N3O8P + H+ + Phosphatidylserine (dioctadec-11-enoyl, n-C18:1) | cytosol | 2.7.8.8 | pssA | -
Phosphatidylserine decarboxylase (n-C18:1) | H+ + Phosphatidylserine (dioctadec-11-enoyl, n-C18:1) -> CO2 + Phosphatidylethanolamine (dioctadec-11-enoyl, n-C18:1) | cytosol | 4.1.1.65 | psd | -

Genes: plsC, clsB, clsA, cdsA, acpP, plsB, pgpA, pgpB, pgsA, psd, pssA

Subsystem: Glycerophospholipid metabolism